ecModel_batch (SysBioChalmers/EnzymeConstrained_humanModels): Nucleotide metabolism (part 1 of 2)
Organism: Homo sapiens
422 reactions and 138 genes.

reaction | equation | compartment | EC | gene rule | PMID
(No1) | ATP [mitochondria] + H2O [mitochondria] + 6.6934e-07 prot_Q9BY32 [extracellular] => AMP [mitochondria] + H+ [mitochondria] + PPi [mitochondria] | several | - | ITPA | -
(No1) | ADP + H2O + 3.5935e-06 prot_P49961 => AMP + H+ + Pi | extracellular | - | ENTPD1 | -
(No1) | ATP [cytosol] + thymidine [cytosol] + 9.8503e-07 prot_P04183 [extracellular] => ADP [cytosol] + dTMP [cytosol] + H+ [cytosol] | several | - | TK1 | -
(No1) | H2O + UTP + 2.6864e-06 prot_P49961 => H+ + Pi + UDP | extracellular | - | ENTPD1 | -
(arm) | adenosine + ATP => pmet_HMR_4083 | mitochondria | - | ADK or DCK | -
(No1) | 0.00055556 prot_P55263 [extracellular] + pmet_HMR_4083 [mitochondria] => ADP [mitochondria] + AMP [mitochondria] + H+ [mitochondria] | several | - | ADK | -
(No2) | 0.00069444 prot_P27707 [extracellular] + pmet_HMR_4083 [mitochondria] => ADP [mitochondria] + AMP [mitochondria] + H+ [mitochondria] | several | - | DCK | -
(arm) | GTP + H2O => pmet_HMR_4136 | extracellular | - | ENTPD2 or DNM2 or DNM1L or ENTPD1 or EFL1 or EEF1A1 or GFM2 or EEF2 or GFM1 or CANT1 or TUFM or ENTPD5 or ENTPD4 or ENTPD6 or DNM3 | -
(No1) | 0.03655 prot_Q9Y5L3 + pmet_HMR_4136 => GDP + H+ + Pi | extracellular | - | ENTPD2 | -
(No2) | pmet_HMR_4136 + 0.00015873 prot_P50570 => GDP + H+ + Pi | extracellular | - | DNM2 | -
(No3) | pmet_HMR_4136 + 0.00015873 prot_O00429 => GDP + H+ + Pi | extracellular | - | DNM1L | -
(No4) | 3.4336e-06 prot_P49961 + pmet_HMR_4136 => GDP + H+ + Pi | extracellular | - | ENTPD1 | -
(No5) | pmet_HMR_4136 + 0.00015873 prot_Q7Z2Z2 => GDP + H+ + Pi | extracellular | - | EFL1 | -
(No6) | pmet_HMR_4136 + 0.00015873 prot_P68104 => GDP + H+ + Pi | extracellular | - | EEF1A1 | -
(No7) | pmet_HMR_4136 + 0.00015873 prot_Q969S9 => GDP + H+ + Pi | extracellular | - | GFM2 | -
(No8) | pmet_HMR_4136 + 0.00015873 prot_P13639 => GDP + H+ + Pi | extracellular | - | EEF2 | -
(No9) | pmet_HMR_4136 + 0.00015873 prot_Q96RP9 => GDP + H+ + Pi | extracellular | - | GFM1 | -
(No10) | 1.1671e-06 prot_Q8WVQ1 + pmet_HMR_4136 => GDP + H+ + Pi | extracellular | - | CANT1 | -
(No11) | pmet_HMR_4136 + 0.00015873 prot_P49411 => GDP + H+ + Pi | extracellular | - | TUFM | -
(No12) | 7.2527e-08 prot_O75356 + pmet_HMR_4136 => GDP + H+ + Pi | extracellular | - | ENTPD5 | -
(No13) | 1.1671e-06 prot_Q9Y227 + pmet_HMR_4136 => GDP + H+ + Pi | extracellular | - | ENTPD4 | -
(No14) | 1.1671e-06 prot_O75354 + pmet_HMR_4136 => GDP + H+ + Pi | extracellular | - | ENTPD6 | -
(No15) | pmet_HMR_4136 + 0.00015873 prot_Q9UQ16 => GDP + H+ + Pi | extracellular | - | DNM3 | -
(arm) | ATP + cytidine => pmet_HMR_4180 | cytosol | - | UCK1 or UCK2 or UCKL1 | -
(No1) | 8.6806e-05 prot_Q9HA47 [extracellular] + pmet_HMR_4180 [cytosol] => ADP [cytosol] + CMP [cytosol] + H+ [cytosol] | several | - | UCK1 | -
(No2) | 8.6806e-05 prot_Q9BZX2 [extracellular] + pmet_HMR_4180 [cytosol] => ADP [cytosol] + CMP [cytosol] + H+ [cytosol] | several | - | UCK2 | -
(No3) | 8.6806e-05 prot_Q9NWZ5 [extracellular] + pmet_HMR_4180 [cytosol] => ADP [cytosol] + CMP [cytosol] + H+ [cytosol] | several | - | UCKL1 | -
(No1) | ATP [cytosol] + H+ [cytosol] + sulfate [cytosol] + 6.3131e-05 prot_O43252 [extracellular] => adenylyl sulfate [cytosol] + PPi [cytosol] | several | - | PAPSS1 | -
(No1) | adenylyl sulfate [cytosol] + ATP [cytosol] + 6.3131e-05 prot_O43252 [extracellular] => ADP [cytosol] + H+ [cytosol] + PAPS [cytosol] | several | - | PAPSS1 | -
(arm) | H2O + IDP => pmet_HMR_4342 | extracellular | - | ENTPD2 or ENTPD1 or CANT1 or ENTPD5 or ENTPD4 or ENTPD6 | -
(No1) | 0.017361 prot_Q9Y5L3 + pmet_HMR_4342 => H+ + IMP + Pi | extracellular | - | ENTPD2 | -
(No2) | 3.4766e-06 prot_P49961 + pmet_HMR_4342 => H+ + IMP + Pi | extracellular | - | ENTPD1 | -
(No3) | 1.1671e-06 prot_Q8WVQ1 + pmet_HMR_4342 => H+ + IMP + Pi | extracellular | - | CANT1 | -
(No4) | 7.2527e-08 prot_O75356 + pmet_HMR_4342 => H+ + IMP + Pi | extracellular | - | ENTPD5 | -
(No5) | 1.1671e-06 prot_Q9Y227 + pmet_HMR_4342 => H+ + IMP + Pi | extracellular | - | ENTPD4 | -
(No6) | 1.1671e-06 prot_O75354 + pmet_HMR_4342 => H+ + IMP + Pi | extracellular | - | ENTPD6 | -
(No1) | ATP [mitochondria] + thymidine [mitochondria] + 9.8503e-07 prot_O00142 [extracellular] => ADP [mitochondria] + dTMP [mitochondria] + H+ [mitochondria] | several | - | TK2 | -
(No1) | ATP [mitochondria] + deoxyguanosine [mitochondria] + 9.2593e-05 prot_Q16854 [extracellular] => ADP [mitochondria] + dGMP [mitochondria] + H+ [mitochondria] | several | - | DGUOK | -
(No1) | 10-formyl-THF [cytosol] + GAR [cytosol] + 3.7037e-05 prot_P22102 [extracellular] => H+ [cytosol] + N-formyl-GAR [cytosol] + THF [cytosol] | several | - | GART | -
(arm) | AMP + H2O => pmet_HMR_7713 | lysosome | - | NT5C2 or NT5C3A or NT5C or NT5E or NT5C3B or NT5M | -
(No1) | 9.6117e-07 prot_P49902 [extracellular] + pmet_HMR_7713 [lysosome] => adenosine [lysosome] + Pi [lysosome] | several | - | NT5C2 | -
(No2) | 9.6117e-07 prot_Q9H0P0 [extracellular] + pmet_HMR_7713 [lysosome] => adenosine [lysosome] + Pi [lysosome] | several | - | NT5C3A | -
(No3) | 5.5556e-06 prot_Q8TCD5 [extracellular] + pmet_HMR_7713 [lysosome] => adenosine [lysosome] + Pi [lysosome] | several | - | NT5C | -
(No4) | 9.6117e-07 prot_P21589 [extracellular] + pmet_HMR_7713 [lysosome] => adenosine [lysosome] + Pi [lysosome] | several | - | NT5E | -
(No5) | 9.6117e-07 prot_Q969T7 [extracellular] + pmet_HMR_7713 [lysosome] => adenosine [lysosome] + Pi [lysosome] | several | - | NT5C3B | -
(No6) | 5.5556e-06 prot_Q9NPB1 [extracellular] + pmet_HMR_7713 [lysosome] => adenosine [lysosome] + Pi [lysosome] | several | - | NT5M | -
(arm) | H2O + UMP => pmet_HMR_7716 | lysosome | - | NT5C2 or NT5C3A or NT5C or NT5E or NT5C3B or NT5M | -
(No1) | 9.6117e-07 prot_P49902 [extracellular] + pmet_HMR_7716 [lysosome] => Pi [lysosome] + uridine [lysosome] | several | - | NT5C2 | -
(No2) | 9.6117e-07 prot_Q9H0P0 [extracellular] + pmet_HMR_7716 [lysosome] => Pi [lysosome] + uridine [lysosome] | several | - | NT5C3A | -
(No3) | 2.8607e-07 prot_Q8TCD5 [extracellular] + pmet_HMR_7716 [lysosome] => Pi [lysosome] + uridine [lysosome] | several | - | NT5C | -
(No4) | 9.6117e-07 prot_P21589 [extracellular] + pmet_HMR_7716 [lysosome] => Pi [lysosome] + uridine [lysosome] | several | - | NT5E | -
(No5) | 9.6117e-07 prot_Q969T7 [extracellular] + pmet_HMR_7716 [lysosome] => Pi [lysosome] + uridine [lysosome] | several | - | NT5C3B | -
(No6) | 2.8607e-07 prot_Q9NPB1 [extracellular] + pmet_HMR_7716 [lysosome] => Pi [lysosome] + uridine [lysosome] | several | - | NT5M | -
(arm) | CMP + H2O => pmet_HMR_7721 | lysosome | - | NT5C2 or NT5C3A or NT5C or NT5E or NT5C3B or NT5M | -
(No1) | 9.6117e-07 prot_P49902 [extracellular] + pmet_HMR_7721 [lysosome] => cytidine [lysosome] + Pi [lysosome] | several | - | NT5C2 | -
(No2) | 9.6117e-07 prot_Q9H0P0 [extracellular] + pmet_HMR_7721 [lysosome] => cytidine [lysosome] + Pi [lysosome] | several | - | NT5C3A | -
(No3) | 2.8607e-07 prot_Q8TCD5 [extracellular] + pmet_HMR_7721 [lysosome] => cytidine [lysosome] + Pi [lysosome] | several | - | NT5C | -
(No4) | 9.6117e-07 prot_P21589 [extracellular] + pmet_HMR_7721 [lysosome] => cytidine [lysosome] + Pi [lysosome] | several | - | NT5E | -
(No5) | 9.6117e-07 prot_Q969T7 [extracellular] + pmet_HMR_7721 [lysosome] => cytidine [lysosome] + Pi [lysosome] | several | - | NT5C3B | -
(No6) | 2.8607e-07 prot_Q9NPB1 [extracellular] + pmet_HMR_7721 [lysosome] => cytidine [lysosome] + Pi [lysosome] | several | - | NT5M | -
(arm) | dTMP + H2O => pmet_HMR_7725 | lysosome | - | NT5C2 or NT5C3A or NT5C or NT5E or NT5C3B or NT5M | -
(No1) | 9.6117e-07 prot_P49902 [extracellular] + pmet_HMR_7725 [lysosome] => Pi [lysosome] + thymidine [lysosome] | several | - | NT5C2 | -
(No2) | 9.6117e-07 prot_Q9H0P0 [extracellular] + pmet_HMR_7725 [lysosome] => Pi [lysosome] + thymidine [lysosome] | several | - | NT5C3A | -
(No3) | 4.5687e-05 prot_Q8TCD5 [extracellular] + pmet_HMR_7725 [lysosome] => Pi [lysosome] + thymidine [lysosome] | several | - | NT5C | -
(No4) | 9.6117e-07 prot_P21589 [extracellular] + pmet_HMR_7725 [lysosome] => Pi [lysosome] + thymidine [lysosome] | several | - | NT5E | -
(No5) | 9.6117e-07 prot_Q969T7 [extracellular] + pmet_HMR_7725 [lysosome] => Pi [lysosome] + thymidine [lysosome] | several | - | NT5C3B | -
(No6) | 4.5687e-05 prot_Q9NPB1 [extracellular] + pmet_HMR_7725 [lysosome] => Pi [lysosome] + thymidine [lysosome] | several | - | NT5M | -
(arm) | GMP + H2O => pmet_HMR_7728 | lysosome | - | NT5C2 or NT5C3A or NT5C or NT5E or NT5C3B or NT5M | -
(No1) | 9.6117e-07 prot_P49902 [extracellular] + pmet_HMR_7728 [lysosome] => guanosine [lysosome] + Pi [lysosome] | several | - | NT5C2 | -
(No2) | 9.6117e-07 prot_Q9H0P0 [extracellular] + pmet_HMR_7728 [lysosome] => guanosine [lysosome] + Pi [lysosome] | several | - | NT5C3A | -
(No3) | 2.8607e-07 prot_Q8TCD5 [extracellular] + pmet_HMR_7728 [lysosome] => guanosine [lysosome] + Pi [lysosome] | several | - | NT5C | -
(No4) | 9.6117e-07 prot_P21589 [extracellular] + pmet_HMR_7728 [lysosome] => guanosine [lysosome] + Pi [lysosome] | several | - | NT5E | -
(No5) | 9.6117e-07 prot_Q969T7 [extracellular] + pmet_HMR_7728 [lysosome] => guanosine [lysosome] + Pi [lysosome] | several | - | NT5C3B | -
(No6) | 2.8607e-07 prot_Q9NPB1 [extracellular] + pmet_HMR_7728 [lysosome] => guanosine [lysosome] + Pi [lysosome] | several | - | NT5M | -
(No1) | ADP [mitochondria] + GDP [mitochondria] + 2.3742e-06 prot_Q9UIJ7 [extracellular] => AMP [mitochondria] + GTP [mitochondria] | several | - | AK3 | -
(No1) | 2 UDP [cytosol] + 1.4775e-06 prot_P30085 [extracellular] => UMP [cytosol] + UTP [cytosol] | several | - | CMPK1 | -
(reversible) (No1) | CTP [cytosol] + UMP [cytosol] + 1.4775e-06 prot_P30085 [extracellular] => CDP [cytosol] + UDP [cytosol] | several | - | CMPK1 | -
(No1) | CDP [cytosol] + GDP [cytosol] + 7.3099e-06 prot_P30085 [extracellular] => CMP [cytosol] + GTP [cytosol] | several | - | CMPK1 | -
(No1) | ADP [cytosol] + CDP [cytosol] + 1.4775e-06 prot_P30085 [extracellular] => ATP [cytosol] + CMP [cytosol] | several | - | CMPK1 | -
(arm) | 0.18 ADP + 0.3 CDP + 0.34 GDP + 0.18 UDP => pmet_HMR_7162 | cytosol | - | (POLR3G or POLR3GL) and (PAPOLA or PAPOLG or TENT2) and (TUT7 or TUT4 or TUT1) and (ENSG00000181222 or ENSG00000284832) and (POLR3E or ENSG00000284282) and (POLR1H or ENSG00000206502 or ENSG00000224859 or ENSG00000233795 or ENSG00000235176 or ENSG00000235443 or ENSG00000236808 or ENSG00000236949) and POLR2J and POLR3B and POLR2B and POLR1A and POLR2E and POLRMT and POLR2F and POLR3H and POLR2C and POLR2I and MTPAP and POLR1B and POLR3F and POLR1E and POLR2D and POLR2K and POLR3A and POLR3K and POLR2H and POLR2G and POLR3D and POLR1C and POLR2L and POLR3C and ENSG00000186184 | -
(No1) | 0.0015432 prot_O15318 [extracellular] + pmet_HMR_7162 [cytosol] => Pi [cytosol] + RNA [cytosol] | several | - | POLR3G | -
(arm) | H2O + RNA => pmet_HMR_7164 | cytosol | - | (RAD1 and RAD9A) or ENSG00000164053 or TREX2 or TREX1 | -
(No1) | 0.0010643 prot_O60671 [extracellular] + 0.0010643 prot_Q99638 [extracellular] + pmet_HMR_7164 [cytosol] => 0.18 AMP [cytosol] + 0.3 CMP [cytosol] + 0.34 GMP [cytosol] + 0.18 UMP [cytosol] | several | - | RAD1 and RAD9A | -
(reversible) (No1) | UMP [cytosol] + UTP [cytosol] + 1.4775e-06 prot_P30085 [extracellular] => 2 UDP [cytosol] | several | - | CMPK1 | -
(reversible) (No1) | GTP [cytosol] + UMP [cytosol] + 1.4775e-06 prot_P30085 [extracellular] => GDP [cytosol] + UDP [cytosol] | several | - | CMPK1 | -
(reversible) (No1) | dATP [cytosol] + UMP [cytosol] + 1.4775e-06 prot_P30085 [extracellular] => dADP [cytosol] + UDP [cytosol] | several | - | CMPK1 | -
(No1) | dADP [cytosol] + UDP [cytosol] + 1.4775e-06 prot_P30085 [extracellular] => dATP [cytosol] + UMP [cytosol] | several | - | CMPK1 | -
(arm) | 0.3 dATP + 0.2 dCTP + 0.2 dGTP + 0.3 dTTP => pmet_HMR_7160 | cytosol | - | (POLE4 and POLE3) or (POLD1 and POLD3 and POLD2 and POLD4) or (POLA2 and POLA1) or (POLA2 and POLD1 and POLD3 and POLE2 and POLA1 and POLD2 and POLE4 and POLE3 and POLD4 and POLE) or REV3L or POLQ or POLB or POLI or RFC5 or TENT4A or POLK or POLM or MYBBP1A or POLG or POLL or POLH or POLG2 | -
(No1) | pmet_HMR_7160 [cytosol] + 0.0067751 prot_Q9NR33 [extracellular] + 0.0067751 prot_Q9NRF9 [extracellular] => DNA [cytosol] + PPi [cytosol] | several | - | POLE4 and POLE3 | -
(arm) | DNA + H2O => pmet_HMR_7163 | cytosol | - | (RAD1 and RAD9A) or ENSG00000164053 or TREX2 or TREX1 | -
(No1) | pmet_HMR_7163 [cytosol] + 0.0010643 prot_O60671 [extracellular] + 0.0010643 prot_Q99638 [extracellular] => 0.3 dAMP [cytosol] + 0.2 dCMP [cytosol] + 0.2 dGMP [cytosol] + 0.3 dTMP [cytosol] | several | - | RAD1 and RAD9A | -
(No1) | dCMP [cytosol] + H2O [cytosol] + 2.8935e-07 prot_P32321 [extracellular] => dUMP [cytosol] + NH3 [cytosol] | several | - | DCTD | -
(reversible) (No1) | ATP [cytosol] + dUMP [cytosol] + 5.787e-05 prot_P23919 [extracellular] => ADP [cytosol] + dUDP [cytosol] | several | - | DTYMK | -
(No1) | dUDP [cytosol] + H2O [cytosol] + 4.2735e-06 prot_P33316 [extracellular] => dUMP [cytosol] + H+ [cytosol] + Pi [cytosol] | several | - | DUT | -
(No1) | ADP [cytosol] + dUDP [cytosol] + 5.787e-05 prot_P23919 [extracellular] => ATP [cytosol] + dUMP [cytosol] | several | - | DTYMK | -
(reversible) (No1) | dCMP [cytosol] + dGTP [cytosol] + 3.8052e-06 prot_P30085 [extracellular] => dCDP [cytosol] + dGDP [cytosol] | several | - | CMPK1 | -
(No1) | dCDP [cytosol] + H2O [cytosol] + 2.9869e-05 prot_Q9H773 [extracellular] => dCMP [cytosol] + H+ [cytosol] + Pi [cytosol] | several | - | DCTPP1 | -
(reversible) (No1) | dCMP [cytosol] + dCTP [cytosol] + 3.8052e-06 prot_P30085 [extracellular] => 2 dCDP [cytosol] | several | - | CMPK1 | -
(No1) | dCDP [cytosol] + UDP [cytosol] + 1.4775e-06 prot_P30085 [extracellular] => dCTP [cytosol] + UMP [cytosol] | several | - | CMPK1 | -
(reversible) (No1) | dCTP [cytosol] + UMP [cytosol] + 1.4775e-06 prot_P30085 [extracellular] => dCDP [cytosol] + UDP [cytosol] | several | - | CMPK1 | -
(No1) | dCDP [cytosol] + dGDP [cytosol] + 1.4775e-06 prot_P30085 [extracellular] => dCMP [cytosol] + dGTP [cytosol] | several | - | CMPK1 | -
(reversible) (No1) | dATP [cytosol] + dCMP [cytosol] + 3.8052e-06 prot_P30085 [extracellular] => dADP [cytosol] + dCDP [cytosol] | several | - | CMPK1 | -
(No1) | dADP [cytosol] + dCDP [cytosol] + 1.4775e-06 prot_P30085 [extracellular] => dATP [cytosol] + dCMP [cytosol] | several | - | CMPK1 | -
(reversible) (No1) | CMP [cytosol] + dATP [cytosol] + 2.1368e-06 prot_P30085 [extracellular] => CDP [cytosol] + dADP [cytosol] | several | - | CMPK1 | -
(No1) | CDP [cytosol] + UDP [cytosol] + 1.4775e-06 prot_P30085 [extracellular] => CTP [cytosol] + UMP [cytosol] | several | - | CMPK1 | -
(arm) | 0.18 ATP + 0.3 CTP + 0.34 GTP + 0.18 UTP => pmet_HMR_7161 | cytosol | - | (POLR3G or POLR3GL) and (PAPOLA or PAPOLG or TENT2) and (TUT7 or TUT4 or TUT1) and (ENSG00000181222 or ENSG00000284832) and (POLR3E or ENSG00000284282) and (POLR1H or ENSG00000206502 or ENSG00000224859 or ENSG00000233795 or ENSG00000235176 or ENSG00000235443 or ENSG00000236808 or ENSG00000236949) and POLR2J and POLR3B and POLR2B and POLR1A and POLR2E and POLRMT and POLR2F and POLR3H and POLR2C and POLR2I and MTPAP and POLR1B and POLR3F and POLR1E and POLR2D and POLR2K and POLR3A and POLR3K and POLR2H and POLR2G and POLR3D and POLR1C and POLR2L and POLR3C and ENSG00000186184 | -
(No1) | pmet_HMR_7161 [cytosol] + 9.2764e-07 prot_O15318 [extracellular] => PPi [cytosol] + RNA [cytosol] | several | - | POLR3G | -
(No2) | pmet_HMR_7161 [cytosol] + 0.00051546 prot_P51003 [extracellular] + 0.00051546 prot_Q9BT43 [extracellular] => PPi [cytosol] + RNA [cytosol] | several | - | POLR3GL and PAPOLA | -
(No3) | pmet_HMR_7161 [cytosol] + 0.00051546 prot_Q9BWT3 [extracellular] => PPi [cytosol] + RNA [cytosol] | several | - | PAPOLG | -
(No4) | pmet_HMR_7161 [cytosol] + 0.00051546 prot_Q5VYS8 [extracellular] + 0.00051546 prot_Q6PIY7 [extracellular] => PPi [cytosol] + RNA [cytosol] | several | - | TENT2 and TUT7 | -
(No5) | pmet_HMR_7161 [cytosol] + 0.091174 prot_Q5TAX3 [extracellular] => PPi [cytosol] + RNA [cytosol] | several | - | TUT4 | -
(No6) | pmet_HMR_7161 [cytosol] + 9.2764e-07 prot_P24928 [extracellular] + 9.2764e-07 prot_Q9H6E5 [extracellular] => PPi [cytosol] + RNA [cytosol] | several | - | TUT1 and ENSG00000181222 | -
(No7) | pmet_HMR_7161 [cytosol] + 9.2764e-07 prot_Q9NVU0 [extracellular] => PPi [cytosol] + RNA [cytosol] | several | - | POLR3E | -
(No8) | pmet_HMR_7161 [cytosol] + 9.2764e-07 prot_Q9P1U0 [extracellular] => PPi [cytosol] + RNA [cytosol] | several | - | POLR1H | -
(No9) | 9.2764e-07 prot_Q9Y535 [extracellular] + pmet_HMR_7161 [cytosol] + 9.2764e-07 prot_O00411 [extracellular] + 9.2764e-07 prot_O14802 [extracellular] + 9.2764e-07 prot_O15160 [extracellular] + 9.2764e-07 prot_O15514 [extracellular] + 9.2764e-07 prot_O95602 [extracellular] + 9.2764e-07 prot_P05423 [extracellular] + 9.2764e-07 prot_P19387 [extracellular] + 9.2764e-07 prot_P19388 [extracellular] + 9.2764e-07 prot_P30876 [extracellular] + 9.2764e-07 prot_P36954 [extracellular] + 9.2764e-07 prot_P52434 [extracellular] + 9.2764e-07 prot_P52435 [extracellular] + 9.2764e-07 prot_P53803 [extracellular] + 9.2764e-07 prot_P61218 [extracellular] + 9.2764e-07 prot_P62487 [extracellular] + 9.2764e-07 prot_P62875 [extracellular] + 9.2764e-07 prot_Q9BUI4 [extracellular] + 9.2764e-07 prot_Q9GZS1 [extracellular] + 9.2764e-07 prot_Q9H1D9 [extracellular] + 9.2764e-07 prot_Q9H9Y6 [extracellular] + 9.2764e-07 prot_Q9NVV4 [extracellular] + 9.2764e-07 prot_Q9NW08 [extracellular] + 9.2764e-07 prot_Q9Y2Y1 [extracellular] => PPi [cytosol] + RNA [cytosol] | several | - | - | -
(reversible) (No1) | CTP [cytosol] + dCMP [cytosol] + 3.8052e-06 prot_P30085 [extracellular] => CDP [cytosol] + dCDP [cytosol] | several | - | CMPK1 | -
(No1) | CDP [cytosol] + dGDP [cytosol] + 1.4775e-06 prot_P30085 [extracellular] => CMP [cytosol] + dGTP [cytosol] | several | - | CMPK1 | -
(reversible) (No1) | dGTP [cytosol] + UMP [cytosol] + 1.4775e-06 prot_P30085 [extracellular] => dGDP [cytosol] + UDP [cytosol] | several | - | CMPK1 | -
(No1) | dGDP [cytosol] + UDP [cytosol] + 1.4775e-06 prot_P30085 [extracellular] => dGTP [cytosol] + UMP [cytosol] | several | - | CMPK1 | -
(reversible) (No1) | CMP [cytosol] + dGTP [cytosol] + 2.1368e-06 prot_P30085 [extracellular] => CDP [cytosol] + dGDP [cytosol] | several | - | CMPK1 | -
(No1) | CDP [cytosol] + dCDP [cytosol] + 1.4775e-06 prot_P30085 [extracellular] => CTP [cytosol] + dCMP [cytosol] | several | - | CMPK1 | -
(reversible) (No1) | CMP [cytosol] + CTP [cytosol] + 2.1368e-06 prot_P30085 [extracellular] => 2 CDP [cytosol] | several | - | CMPK1 | -
(No1) | 2 CDP [cytosol] + 1.4775e-06 prot_P30085 [extracellular] => CMP [cytosol] + CTP [cytosol] | several | - | CMPK1 | -
(No1) | CDP [cytosol] + UDP [cytosol] + 1.4775e-06 prot_P30085 [extracellular] => CMP [cytosol] + UTP [cytosol] | several | - | CMPK1 | -
(reversible) (No1) | dCMP [cytosol] + UTP [cytosol] + 3.8052e-06 prot_P30085 [extracellular] => dCDP [cytosol] + UDP [cytosol] | several | - | CMPK1 | -
(No1) | 2 dCDP [cytosol] + 1.4775e-06 prot_P30085 [extracellular] => dCMP [cytosol] + dCTP [cytosol] | several | - | CMPK1 | -
(reversible) (No1) | CMP [cytosol] + dCTP [cytosol] + 2.1368e-06 prot_P30085 [extracellular] => CDP [cytosol] + dCDP [cytosol] | several | - | CMPK1 | -
(No1) | CDP [cytosol] + dADP [cytosol] + 1.4775e-06 prot_P30085 [extracellular] => CMP [cytosol] + dATP [cytosol] | several | - | CMPK1 | -
(No1) | CDP [cytosol] + dCDP [cytosol] + 1.4775e-06 prot_P30085 [extracellular] => CMP [cytosol] + dCTP [cytosol] | several | - | CMPK1 | -
(No1) | dCDP [cytosol] + UDP [cytosol] + 1.4775e-06 prot_P30085 [extracellular] => dCMP [cytosol] + UTP [cytosol] | several | - | CMPK1 | -
(reversible) (No1) | CMP [cytosol] + UTP [cytosol] + 2.1368e-06 prot_P30085 [extracellular] => CDP [cytosol] + UDP [cytosol] | several | - | CMPK1 | -
(No2) | pmet_HMR_7163 [cytosol] + 0.0010643 prot_Q8WXE1 [extracellular] => 0.3 dAMP [cytosol] + 0.2 dCMP [cytosol] + 0.2 dGMP [cytosol] + 0.3 dTMP [cytosol] | several | - | ENSG00000164053 | -
(No3) | pmet_HMR_7163 [cytosol] + 0.0010643 prot_Q9BQ50 [extracellular] => 0.3 dAMP [cytosol] + 0.2 dCMP [cytosol] + 0.2 dGMP [cytosol] + 0.3 dTMP [cytosol] | several | - | TREX2 | -
(No4) | pmet_HMR_7163 [cytosol] + 0.0010643 prot_Q9NSU2 [extracellular] => 0.3 dAMP [cytosol] + 0.2 dCMP [cytosol] + 0.2 dGMP [cytosol] + 0.3 dTMP [cytosol] | several | - | TREX1 | -
(No2) | pmet_HMR_7160 [cytosol] + 0.0067751 prot_P28340 [extracellular] + 0.0067751 prot_P49005 [extracellular] + 0.0067751 prot_Q15054 [extracellular] + 0.0067751 prot_Q9HCU8 [extracellular] => DNA [cytosol] + PPi [cytosol] | several | - | POLD1 and POLD3 and POLD2 and POLD4 | -
(No3) | pmet_HMR_7160 [cytosol] + 0.0067751 prot_P09884 [extracellular] + 0.0067751 prot_Q14181 [extracellular] => DNA [cytosol] + PPi [cytosol] | several | - | POLA2 and POLA1 | -
(No4) | pmet_HMR_7160 [cytosol] + 0.0067751 prot_Q9NR33 [extracellular] + 0.0067751 prot_Q9NRF9 [extracellular] + 0.0067751 prot_P28340 [extracellular] + 0.0067751 prot_P49005 [extracellular] + 0.0067751 prot_Q15054 [extracellular] + 0.0067751 prot_Q9HCU8 [extracellular] + 0.0067751 prot_P09884 [extracellular] + 0.0067751 prot_Q14181 [extracellular] + 0.0067751 prot_P56282 [extracellular] + 0.0067751 prot_Q07864 [extracellular] => DNA [cytosol] + PPi [cytosol] | several | - | POLA2 and POLD1 and POLD3 and POLE2 and POLA1 and POLD2 and POLE4 and POLE3 and POLD4 and POLE | -
(No5) | pmet_HMR_7160 [cytosol] + 0.0067751 prot_O60673 [extracellular] => DNA [cytosol] + PPi [cytosol] | several | - | REV3L | -
(No6) | pmet_HMR_7160 [cytosol] + 0.0067751 prot_O75417 [extracellular] => DNA [cytosol] + PPi [cytosol] | several | - | POLQ | -
(No7) | pmet_HMR_7160 [cytosol] + 0.0067751 prot_P06746 [extracellular] => DNA [cytosol] + PPi [cytosol] | several | - | POLB | -
(No8) | pmet_HMR_7160 [cytosol] + 0.0067751 prot_Q9UNA4 [extracellular] => DNA [cytosol] + PPi [cytosol] | several | - | POLI | -
(No9) | pmet_HMR_7160 [cytosol] + 0.0067751 prot_P40937 [extracellular] => DNA [cytosol] + PPi [cytosol] | several | - | RFC5 | -
(No10) | pmet_HMR_7160 [cytosol] + 0.0015432 prot_Q5XG87 [extracellular] => DNA [cytosol] + PPi [cytosol] | several | - | TENT4A | -
(No11) | pmet_HMR_7160 [cytosol] + 0.0067751 prot_Q9UBT6 [extracellular] => DNA [cytosol] + PPi [cytosol] | several | - | POLK | -
(No12) | pmet_HMR_7160 [cytosol] + 0.0067751 prot_Q9NP87 [extracellular] => DNA [cytosol] + PPi [cytosol] | several | - | POLM | -
(No13) | pmet_HMR_7160 [cytosol] + 0.0067751 prot_Q9BQG0 [extracellular] => DNA [cytosol] + PPi [cytosol] | several | - | MYBBP1A | -
(No14) | pmet_HMR_7160 [cytosol] + 0.0067751 prot_P54098 [extracellular] => DNA [cytosol] + PPi [cytosol] | several | - | POLG | -
(No15) | pmet_HMR_7160 [cytosol] + 0.0067751 prot_Q9UGP5 [extracellular] => DNA [cytosol] + PPi [cytosol] | several | - | POLL | -
(No16) | pmet_HMR_7160 [cytosol] + 0.0067751 prot_Q9Y253 [extracellular] => DNA [cytosol] + PPi [cytosol] | several | - | POLH | -
(No17) | pmet_HMR_7160 [cytosol] + 0.0067751 prot_Q9UHN1 [extracellular] => DNA [cytosol] + PPi [cytosol] | several | - | POLG2 | -
(No2) | 0.0010643 prot_Q8WXE1 [extracellular] + pmet_HMR_7164 [cytosol] => 0.18 AMP [cytosol] + 0.3 CMP [cytosol] + 0.34 GMP [cytosol] + 0.18 UMP [cytosol] | several | - | ENSG00000164053 | -
(No3) | 0.0010643 prot_Q9BQ50 [extracellular] + pmet_HMR_7164 [cytosol] => 0.18 AMP [cytosol] + 0.3 CMP [cytosol] + 0.34 GMP [cytosol] + 0.18 UMP [cytosol] | several | - | TREX2 | -
(No4) | 0.0010643 prot_Q9NSU2 [extracellular] + pmet_HMR_7164 [cytosol] => 0.18 AMP [cytosol] + 0.3 CMP [cytosol] + 0.34 GMP [cytosol] + 0.18 UMP [cytosol] | several | - | TREX1 | -
(No2) | 0.0015432 prot_P51003 [extracellular] + 0.0015432 prot_Q9BT43 [extracellular] + pmet_HMR_7162 [cytosol] => Pi [cytosol] + RNA [cytosol] | several | - | POLR3GL and PAPOLA | -
(No3) | 0.0015432 prot_Q9BWT3 [extracellular] + pmet_HMR_7162 [cytosol] => Pi [cytosol] + RNA [cytosol] | several | - | PAPOLG | -
(No4) | 0.0015432 prot_Q5VYS8 [extracellular] + 0.0015432 prot_Q6PIY7 [extracellular] + pmet_HMR_7162 [cytosol] => Pi [cytosol] + RNA [cytosol] | several | - | TENT2 and TUT7 | -
(No5) | 0.30391 prot_Q5TAX3 [extracellular] + pmet_HMR_7162 [cytosol] => Pi [cytosol] + RNA [cytosol] | several | - | TUT4 | -
(No6) | 0.0015432 prot_P24928 [extracellular] + 0.0015432 prot_Q9H6E5 [extracellular] + pmet_HMR_7162 [cytosol] => Pi [cytosol] + RNA [cytosol] | several | - | TUT1 and ENSG00000181222 | -
(No7) | 0.0015432 prot_Q9NVU0 [extracellular] + pmet_HMR_7162 [cytosol] => Pi [cytosol] + RNA [cytosol] | several | - | POLR3E | -
(No8) | 0.0015432 prot_Q9P1U0 [extracellular] + pmet_HMR_7162 [cytosol] => Pi [cytosol] + RNA [cytosol] | several | - | POLR1H | -
(No9) | 0.0015432 prot_Q9Y535 [extracellular] + 0.0015432 prot_O00411 [extracellular] + 0.0015432 prot_O14802 [extracellular] + 0.0015432 prot_O15160 [extracellular] + 0.0015432 prot_O15514 [extracellular] + 0.0015432 prot_O95602 [extracellular] + 0.0015432 prot_P05423 [extracellular] + 0.0015432 prot_P19387 [extracellular] + 0.0015432 prot_P19388 [extracellular] + 0.0015432 prot_P30876 [extracellular] + 0.0015432 prot_P36954 [extracellular] + 0.0015432 prot_P52434 [extracellular] + 0.0015432 prot_P52435 [extracellular] + 0.0015432 prot_P53803 [extracellular] + 0.0015432 prot_P61218 [extracellular] + 0.0015432 prot_P62487 [extracellular] + 0.0015432 prot_P62875 [extracellular] + 0.0015432 prot_Q9BUI4 [extracellular] + 0.0015432 prot_Q9GZS1 [extracellular] + 0.0015432 prot_Q9H1D9 [extracellular] + 0.0015432 prot_Q9H9Y6 [extracellular] + 0.0015432 prot_Q9NVV4 [extracellular] + 0.0015432 prot_Q9NW08 [extracellular] + 0.0015432 prot_Q9Y2Y1 [extracellular] + pmet_HMR_7162 [cytosol] => Pi [cytosol] + RNA [cytosol] | several | - | - | -
(No1) | 2 UDP [nucleus] + 1.4775e-06 prot_P30085 [extracellular] => UMP [nucleus] + UTP [nucleus] | several | - | CMPK1 | -
(reversible) (No1) | CTP [nucleus] + UMP [nucleus] + 1.4775e-06 prot_P30085 [extracellular] => CDP [nucleus] + UDP [nucleus] | several | - | CMPK1 | -
(No1) | CDP [nucleus] + UDP [nucleus] + 1.4775e-06 prot_P30085 [extracellular] => CTP [nucleus] + UMP [nucleus] | several | - | CMPK1 | -
(arm) | ADP + CTP => pmet_HMR_7885 | nucleus | - | NME1-NME2 or NME1 or NME2 | -
(No1) | 1.213e-06 prot_P15531 [extracellular] + pmet_HMR_7885 [nucleus] => ATP [nucleus] + CDP [nucleus] | several | - | NME1 | -
(No1) | CDP [nucleus] + dGDP [nucleus] + 1.4775e-06 prot_P30085 [extracellular] => CMP [nucleus] + dGTP [nucleus] | several | - | CMPK1 | -
(arm) | ADP + dGTP => pmet_HMR_7888 | nucleus | - | NME1-NME2 or NME1 or NME2 | -
(No1) | 1.9841e-07 prot_P15531 [extracellular] + pmet_HMR_7888 [nucleus] => ATP [nucleus] + dGDP [nucleus] | several | - | NME1 | -
(No1) | dGDP [nucleus] + UDP [nucleus] + 1.4775e-06 prot_P30085 [extracellular] => dGTP [nucleus] + UMP [nucleus] | several | - | CMPK1 | -
(reversible) (No1) | dGTP [nucleus] + UMP [nucleus] + 1.4775e-06 prot_P30085 [extracellular] => dGDP [nucleus] + UDP [nucleus] | several | - | CMPK1 | -
(No1) | dCDP [nucleus] + dGDP [nucleus] + 1.4775e-06 prot_P30085 [extracellular] => dCMP [nucleus] + dGTP [nucleus] | several | - | CMPK1 | -
(No1) | ADP [nucleus] + dCMP [nucleus] + H+ [nucleus] + 8.5208e-05 prot_P27707 [extracellular] => ATP [nucleus] + deoxycytidine [nucleus] | several | - | DCK | -
(reversible) (No1) | ATP [nucleus] + deoxycytidine [nucleus] + 0.00069444 prot_P27707 [extracellular] => ADP [nucleus] + dCMP [nucleus] + H+ [nucleus] | several | - | DCK | -
(No1) | dCMP [nucleus] + H+ [nucleus] + UDP [nucleus] + 8.5208e-05 prot_P27707 [extracellular] => deoxycytidine [nucleus] + UTP [nucleus] | several | - | DCK | -
(reversible) (No1) | deoxycytidine [nucleus] + UTP [nucleus] + 0.0015518 prot_P27707 [extracellular] => dCMP [nucleus] + H+ [nucleus] + UDP [nucleus] | several | - | DCK | -
(reversible) (No1) | dCMP [nucleus] + dGTP [nucleus] + 3.8052e-06 prot_P30085 [extracellular] => dCDP [nucleus] + dGDP [nucleus] | several | - | CMPK1 | -
(No1) | dCDP [nucleus] + UDP [nucleus] + 1.4775e-06 prot_P30085 [extracellular] => dCTP [nucleus] + UMP [nucleus] | several | - | CMPK1 | -
(arm) | ADP + dCTP => pmet_HMR_7891 | nucleus | - | NME1-NME2 or NME1 or NME2 | -
(No1) | 1.9841e-07 prot_P15531 [extracellular] + pmet_HMR_7891 [nucleus] => ATP [nucleus] + dCDP [nucleus] | several | - | NME1 | -
(No1) | 2 dCDP [nucleus] + 1.4775e-06 prot_P30085 [extracellular] => dCMP [nucleus] + dCTP [nucleus] | several | - | CMPK1 | -
(reversible) (No1) | dCMP [nucleus] + dCTP [nucleus] + 3.8052e-06 prot_P30085 [extracellular] => 2 dCDP [nucleus] | several | - | CMPK1 | -
(No1) | dADP [nucleus] + dCDP [nucleus] + 1.4775e-06 prot_P30085 [extracellular] => dATP [nucleus] + dCMP [nucleus] | several | - | CMPK1 | -
(arm) | ADP + dATP => pmet_HMR_7892 | nucleus | - | NME1-NME2 or NME1 or NME2 | -
(No1) | 1.9841e-07 prot_P15531 [extracellular] + pmet_HMR_7892 [nucleus] => ATP [nucleus] + dADP [nucleus] | several | - | NME1 | -
(No1) | dADP [nucleus] + UDP [nucleus] + 1.4775e-06 prot_P30085 [extracellular] => dATP [nucleus] + UMP [nucleus] | several | - | CMPK1 | -
(reversible) (No1) | dATP [nucleus] + UMP [nucleus] + 1.4775e-06 prot_P30085 [extracellular] => dADP [nucleus] + UDP [nucleus] | several | - | CMPK1 | -
(No1) | CDP [nucleus] + dADP [nucleus] + 1.4775e-06 prot_P30085 [extracellular] => CMP [nucleus] + dATP [nucleus] | several | - | CMPK1 | -
(reversible) (No1) | dATP [nucleus] + dCMP [nucleus] + 3.8052e-06 prot_P30085 [extracellular] => dADP [nucleus] + dCDP [nucleus] | several | - | CMPK1 | -
(reversible) (arm) | ATP + dADP => pmet_HMR_7892_REV | nucleus | - | NME1-NME2 or NME1 or NME2 | -
(reversible) (No1) | 1.0522e-06 prot_P15531 [extracellular] + pmet_HMR_7892_REV [nucleus] => ADP [nucleus] + dATP [nucleus] | several | - | NME1 | -
(reversible) (No1) | CMP [nucleus] + dATP [nucleus] + 2.1368e-06 prot_P30085 [extracellular] => CDP [nucleus] + dADP [nucleus] | several | - | CMPK1 | -
(No1) | ADP [nucleus] + CDP [nucleus] + 1.4775e-06 prot_P30085 [extracellular] => ATP [nucleus] + CMP [nucleus] | several | - | CMPK1 | -
(No1) | CDP [nucleus] + dCDP [nucleus] + 1.4775e-06 prot_P30085 [extracellular] => CTP [nucleus] + dCMP [nucleus] | several | - | CMPK1 | -
(reversible) (No1) | CTP [nucleus] + dCMP [nucleus] + 3.8052e-06 prot_P30085 [extracellular] => CDP [nucleus] + dCDP [nucleus] | several | - | CMPK1 | -
(No1) | CDP [nucleus] + GDP [nucleus] + 7.3099e-06 prot_P30085 [extracellular] => CMP [nucleus] + GTP [nucleus] | several | - | CMPK1 | -
(No1) | 2 CDP [nucleus] + 1.4775e-06 prot_P30085 [extracellular] => CMP [nucleus] + CTP [nucleus] | several | - | CMPK1 | -
(reversible) (No1) | CMP [nucleus] + CTP [nucleus] + 2.1368e-06 prot_P30085 [extracellular] => 2 CDP [nucleus] | several | - | CMPK1 | -
(No1) | CDP [nucleus] + UDP [nucleus] + 1.4775e-06 prot_P30085 [extracellular] => CMP [nucleus] + UTP [nucleus] | several | - | CMPK1 | -
(arm) | ADP + UTP => pmet_HMR_7884 | nucleus | - | NME1-NME2 or NME1 or NME2 | -
(No1) | 1.9841e-07 prot_P15531 [extracellular] + pmet_HMR_7884 [nucleus] => ATP [nucleus] + UDP [nucleus] | several | - | NME1 | -
(No2) | 1.9841e-07 prot_P22392 [extracellular] + pmet_HMR_7884 [nucleus] => ATP [nucleus] + UDP [nucleus] | several | - | NME2 | -